ZS_bin_21_pep (JianfengLiu1/Biohydrogen_GEMs_iMeta): Pyrimidine metabolism
Organism: an organism or community that the file does not name
5 reactions and 3 genes.
The model file names no subsystems; reactions are grouped by the subsystem or pathway that their identifiers have in BiGG, VMH, KEGG or MetaCyc, so a group may be only a fragment of its pathway.

reaction | equation | compartment | EC | gene rule | PMID
DCMP deaminase | DCMP + H2O + H+ => DUMP + Ammonium | cytosol | 3.5.4.12 | ZS_bin_21_GM000736 | -
Thymidylate synthase (FAD dependent) | DUMP + H+ + 5,10-Methylenetetrahydrofolate + NADPH => DTMP + NADP+ + 5,6,7,8-Tetrahydrofolate | cytosol | 2.1.1.148 | - | -
DCTP deaminase | CTP + H2O + H+ => Ammonium + UTP | cytosol | 3.5.4.13 | - | -
Pyrimidine-nucleoside phosphorylase (cytosine) | Cytosine + Alpha-D-Ribose 1-phosphate <=> Cytidine + Phosphate | cytosol | 2.4.2.2 | ZS_bin_21_GM000447 | -
Uridine kinase (ITP:Uridine) | ITP + Uridine => H+ + IDP + UMP | cytosol | 2.7.1.48 | ZS_bin_21_GM000497 | -